One subsystem of KBase model GCF_000009545.1, a genome-scale metabolic model of Streptococcus uberis 0140J: 51 reactions and 44 genes.
The model file names no subsystems; reactions are grouped by the subsystem or pathway that their identifiers have in BiGG, VMH, KEGG or MetaCyc, so a group may be only a fragment of its pathway.

1. L-methionine R-oxide transport via ABC system
   H2O [cytosol] + ATP [cytosol] + L-methionine R-oxide [extracellular space] → ADP [cytosol] + Phosphate [cytosol] + H+ [cytosol] + L-methionine R-oxide [cytosol]
   Genes: SUB_RS01970 and SUB_RS01955

2. Lead (Pb+2) ABC transporter
   H2O [cytosol] + ATP [cytosol] + Pb [cytosol] → ADP [cytosol] + Phosphate [cytosol] + H+ [cytosol] + Pb [extracellular space]
   Genes: SUB_RS06330 and SUB_RS07330

3. oligopeptide-transporting ATPase, EC 3.6.3.23, 3.A.1.5.-
   H2O [cytosol] + ATP [cytosol] + L-alanylglycine [extracellular space] → ADP [cytosol] + Phosphate [cytosol] + H+ [cytosol] + L-alanylglycine [cytosol]
   Genes: SUB_RS08085 or SUB_RS08095 or SUB_RS08090 or (SUB_RS03015 and SUB_RS08105)

4. Dipeptide transport via ABC system (ala-thr), EC 3.A.1.5.-
   H2O [cytosol] + ATP [cytosol] + ala-L-Thr-L [extracellular space] → ADP [cytosol] + Phosphate [cytosol] + H+ [cytosol] + ala-L-Thr-L [cytosol]
   Genes: SUB_RS08085 or SUB_RS08095 or SUB_RS08090 or (SUB_RS03015 and SUB_RS08105)

5. Dipeptide transport via ABC system (ala-glu), EC 3.A.1.5.-
   H2O [cytosol] + ATP [cytosol] + ala-L-glu-L [extracellular space] → ADP [cytosol] + Phosphate [cytosol] + H+ [cytosol] + ala-L-glu-L [cytosol]
   Genes: SUB_RS08085 or SUB_RS08095 or SUB_RS08090 or (SUB_RS03015 and SUB_RS08105)

6. salicin transport via PEP:Pyr PTS
   Phosphoenolpyruvate [cytosol] + Salicin [extracellular space] ⇌ Pyruvate [cytosol] + Salicin-6P [cytosol]
   Genes: SUB_RS04210 and SUB_RS06115

7. Lactose transport via PEP:Pyr PTS
   Phosphoenolpyruvate [cytosol] + LACT [extracellular space] ⇌ Pyruvate [cytosol] + Lactose-6-phosphate [cytosol]
   Genes: SUB_RS04060 or (SUB_RS04055 and SUB_RS07270) or SUB_RS04060

8. Branched chain amino acid:H+ symporter (Leucine)
   H+ [extracellular space] + L-Leucine [extracellular space] ⇌ H+ [cytosol] + L-Leucine [cytosol]
   Genes: SUB_RS02430 and SUB_RS01975

9. oligopeptide-transporting ATPase, EC 3.6.3.23, 3.A.1.5.-
   H2O [cytosol] + ATP [cytosol] + Cys-Gly [extracellular space] → ADP [cytosol] + Phosphate [cytosol] + H+ [cytosol] + Cys-Gly [cytosol]
   Genes: SUB_RS08085 or SUB_RS08095 or SUB_RS08090 or (SUB_RS03015 and SUB_RS08105)

10. transport of (r)-3-hydroxybutanoate [extraorganism-cytosol](passive)
   (R)-3-Hydroxybutanoate [extracellular space] ⇌ (R)-3-Hydroxybutanoate [cytosol]
   Genes: SUB_RS07025

11. oligopeptide-transporting ATPase, EC 3.6.3.23, 3.A.1.5.-
   H2O [cytosol] + ATP [cytosol] + Gly-Met [extracellular space] → ADP [cytosol] + Phosphate [cytosol] + H+ [cytosol] + Gly-Met [cytosol]
   Genes: SUB_RS08085 or SUB_RS08095 or SUB_RS08090 or (SUB_RS03015 and SUB_RS08105)

12. cytochrome oxidase bo3 (ubiquinol-8: 2.5 protons)
   0.5 O2 [cytosol] + 2.5 H+ [cytosol] + Ubiquinol-8 [cytosol] → H2O [cytosol] + 2.5 H+ [extracellular space] + Ubiquinone-8 [cytosol]
   Genes: (SUB_RS00660 and SUB_RS00665) or (SUB_RS00670 and SUB_RS00675)

13. oligopeptide-transporting ATPase, EC 3.6.3.23, 3.A.1.5.-
   H2O [cytosol] + ATP [cytosol] + ala-L-asp-L [extracellular space] → ADP [cytosol] + Phosphate [cytosol] + H+ [cytosol] + ala-L-asp-L [cytosol]
   Genes: SUB_RS08085 or SUB_RS08095 or SUB_RS08090 or (SUB_RS03015 and SUB_RS08105)

14. Branched chain amino acid:H+ symporter (Isoleucine)
   H+ [extracellular space] + L-Isoleucine [extracellular space] ⇌ H+ [cytosol] + L-Isoleucine [cytosol]
   Genes: SUB_RS02430 and SUB_RS01975

15. Gly-Phe ABC transporters, EC 3.A.1.5.-
   H2O [cytosol] + ATP [cytosol] + Gly-Phe [extracellular space] → ADP [cytosol] + Phosphate [cytosol] + H+ [cytosol] + Gly-Phe [cytosol]
   Genes: SUB_RS08085 or SUB_RS08095 or SUB_RS08090 or (SUB_RS03015 and SUB_RS08105)

16. ferrichrome transport via ABC system
   H2O [cytosol] + ATP [cytosol] + Ferrichrome [extracellular space] → ADP [cytosol] + Phosphate [cytosol] + H+ [cytosol] + Ferrichrome [cytosol]
   Genes: SUB_RS02220

17. Butyro-betaine ABC transport
   H2O [cytosol] + ATP [cytosol] + Butyro-betaine [extracellular space] → ADP [cytosol] + Phosphate [cytosol] + H+ [cytosol] + Butyro-betaine [cytosol]
   Genes: SUB_RS08540 and SUB_RS08535

18. Gly-Cys ABC transporters, EC 3.A.1.5.-
   H2O [cytosol] + ATP [cytosol] + Gly-Cys [extracellular space] → ADP [cytosol] + Phosphate [cytosol] + H+ [cytosol] + Gly-Cys [cytosol]
   Genes: SUB_RS08085 or SUB_RS08095 or SUB_RS08090 or (SUB_RS03015 and SUB_RS08105)

19. Xanthine ion-coupled transport, EC 2.A.40.-.-
   H+ [extracellular space] + XAN [extracellular space] ⇌ H+ [cytosol] + XAN [cytosol]
   Genes: SUB_RS04375

20. oligopeptide-transporting ATPase, EC 3.6.3.23, 3.A.1.5.-
   H2O [cytosol] + ATP [cytosol] + Gly-Gln [extracellular space] → ADP [cytosol] + Phosphate [cytosol] + H+ [cytosol] + Gly-Gln [cytosol]
   Genes: SUB_RS08085 or SUB_RS08095 or SUB_RS08090 or (SUB_RS03015 and SUB_RS08105)

21. riboflavin transport in via proton symport
   H+ [extracellular space] + Riboflavin [extracellular space] ⇌ H+ [cytosol] + Riboflavin [cytosol]
   Genes: SUB_RS02165

22. monosaccharide-transporting ATPase, EC 3.6.3.17
   H2O [cytosol] + ATP [cytosol] + Thyminose [extracellular space] → ADP [cytosol] + Phosphate [cytosol] + H+ [cytosol] + Thyminose [cytosol]
   Genes: SUB_RS08245 and SUB_RS06550 and SUB_RS06535 and SUB_RS06545 and SUB_RS06540

23. Gly-Try ABC transporters, EC 3.A.1.5.-
   H2O [cytosol] + ATP [cytosol] + Gly-Tyr [extracellular space] → ADP [cytosol] + Phosphate [cytosol] + H+ [cytosol] + Gly-Tyr [cytosol]
   Genes: SUB_RS08085 or SUB_RS08095 or SUB_RS08090 or (SUB_RS03015 and SUB_RS08105)

24. Proton sodium antiport
   H+ [cytosol] + Na+ [extracellular space] ⇌ H+ [extracellular space] + Na+ [cytosol]
   Genes: (SUB_RS04490 and SUB_RS08680) or (SUB_RS04490 and SUB_RS08680)

25. cobalt transport in/out via permease (no H+)
   Co2+ [cytosol] ⇌ Co2+ [extracellular space]
   Genes: SUB_RS05820 and SUB_RS07770 and SUB_RS06660

26. arsenobetaine transport in via ABC system
   H2O [cytosol] + ATP [cytosol] + ARSENOBETAINE [extracellular space] → ADP [cytosol] + Phosphate [cytosol] + H+ [cytosol] + ARSENOBETAINE [cytosol]
   Genes: SUB_RS08540 and SUB_RS08535

27. L-methionine S-oxide transport via ABC system
   H2O [cytosol] + ATP [cytosol] + L-Methionine S-oxide [extracellular space] → ADP [cytosol] + Phosphate [cytosol] + H+ [cytosol] + L-Methionine S-oxide [cytosol]
   Genes: SUB_RS01970 and SUB_RS01955

28. chlorideion transport out via diffusion
   Cl- [cytosol] ⇌ Cl- [extracellular space]
   Genes: SUB_RS03290 and SUB_RS06145

29. oligopeptide-transporting ATPase, EC 3.6.3.23, 3.A.1.5.-
   H2O [cytosol] + ATP [cytosol] + Ala-Leu [extracellular space] → ADP [cytosol] + Phosphate [cytosol] + H+ [cytosol] + Ala-Leu [cytosol]
   Genes: SUB_RS08085 or SUB_RS08095 or SUB_RS08090 or (SUB_RS03015 and SUB_RS08105)

30. oligopeptide-transporting ATPase, EC 3.6.3.23
   H2O [cytosol] + ATP [cytosol] + gly-asp-L [extracellular space] → ADP [cytosol] + Phosphate [cytosol] + H+ [cytosol] + gly-asp-L [cytosol]
   Genes: SUB_RS08085 or SUB_RS08095 or SUB_RS08090 or (SUB_RS03015 and SUB_RS08105)

31. Dipeptide transport via ABC system (gly-pro-L), EC 3.A.1.5.-
   H2O [cytosol] + ATP [cytosol] + gly-pro-L [extracellular space] → ADP [cytosol] + Phosphate [cytosol] + H+ [cytosol] + gly-pro-L [cytosol]
   Genes: SUB_RS08085 or SUB_RS08095 or SUB_RS08090 or (SUB_RS03015 and SUB_RS08105)

32. D-ribose transport out via ABC system, EC 3.A.1.2.-
   H2O [cytosol] + ATP [cytosol] + D-Ribose [cytosol] → ADP [cytosol] + Phosphate [cytosol] + H+ [cytosol] + D-Ribose [extracellular space]
   Genes: SUB_RS08245 and SUB_RS06550 and SUB_RS06535 and SUB_RS06545 and SUB_RS06540

33. Gly-Leu ABC transporters, EC 3.A.1.5.-
   H2O [cytosol] + ATP [cytosol] + Gly-Leu [extracellular space] → ADP [cytosol] + Phosphate [cytosol] + H+ [cytosol] + Gly-Leu [cytosol]
   Genes: SUB_RS08085 or SUB_RS08095 or SUB_RS08090 or (SUB_RS03015 and SUB_RS08105)

34. Biotin ABC transporter
   H2O [cytosol] + ATP [cytosol] + BIOT [extracellular space] → ADP [cytosol] + Phosphate [cytosol] + H+ [cytosol] + BIOT [cytosol]
   Genes: SUB_RS08505

35. ABC-type manganese permease complex, EC 3.6.3.35, 3.A.1.15.-, 7.2.2.c
   H2O [cytosol] + ATP [cytosol] + Mn2+ [extracellular space] → ADP [cytosol] + Phosphate [cytosol] + Mn2+ [cytosol] + H+ [cytosol]
   Genes: SUB_RS02480 and SUB_RS02490 and SUB_RS02485

36. O2 transport via diffusion
   O2 [extracellular space] ⇌ O2 [cytosol]

37. Dipeptide transport via ABC system (gly-glu)
   H2O [cytosol] + ATP [cytosol] + gly-glu-L [extracellular space] → ADP [cytosol] + Phosphate [cytosol] + H+ [cytosol] + gly-glu-L [cytosol]
   Genes: SUB_RS08085 or SUB_RS08095 or SUB_RS08090 or (SUB_RS03015 and SUB_RS08105)

38. L-valine transport in via proton symport
   H+ [extracellular space] + L-Valine [extracellular space] ⇌ H+ [cytosol] + L-Valine [cytosol]
   Genes: SUB_RS02430 and SUB_RS01975

39. oligopeptide-transporting ATPase, EC 3.6.3.23, 3.A.1.5.-
   H2O [cytosol] + ATP [cytosol] + Ala-Gln [extracellular space] → ADP [cytosol] + Phosphate [cytosol] + H+ [cytosol] + Ala-Gln [cytosol]
   Genes: SUB_RS08085 or SUB_RS08095 or SUB_RS08090 or (SUB_RS03015 and SUB_RS08105)

40. Uracil permease, EC 2.A.40.-.-
   H+ [extracellular space] + Uracil [extracellular space] ⇌ H+ [cytosol] + Uracil [cytosol]
   Genes: SUB_RS03730

41. Dipeptide transport via ABC system (met-ala), EC 3.A.1.5.-
   H2O [cytosol] + ATP [cytosol] + met-L-ala-L [extracellular space] → ADP [cytosol] + Phosphate [cytosol] + H+ [cytosol] + met-L-ala-L [cytosol]
   Genes: SUB_RS08085 or SUB_RS08095 or SUB_RS08090 or (SUB_RS03015 and SUB_RS08105)

42. Dipeptide transport via ABC system (gly-asn), EC 3.A.1.5.-
   H2O [cytosol] + ATP [cytosol] + gly-asn-L [extracellular space] → ADP [cytosol] + Phosphate [cytosol] + H+ [cytosol] + gly-asn-L [cytosol]
   Genes: SUB_RS08085 or SUB_RS08095 or SUB_RS08090 or (SUB_RS03015 and SUB_RS08105)

43. oligopeptide-transporting ATPase, EC 3.6.3.23, 3.A.1.5.-
   H2O [cytosol] + ATP [cytosol] + Ala-His [extracellular space] → ADP [cytosol] + Phosphate [cytosol] + H+ [cytosol] + Ala-His [cytosol]
   Genes: SUB_RS08085 or SUB_RS08095 or SUB_RS08090 or (SUB_RS03015 and SUB_RS08105)

44. CO2 transporter via diffusion
   CO2 [extracellular space] ⇌ CO2 [cytosol]

45. ammonium transport out via K+ antiport
   NH3 [extracellular space] + K+ [cytosol] → NH3 [cytosol] + K+ [extracellular space]

46. sulfate transport in via proton symport, EC 2.A.53.-.-
   Sulfate [extracellular space] + H+ [extracellular space] → Sulfate [cytosol] + H+ [cytosol]

47. Glycoaldehydye reversible transport
   Glycolaldehyde [cytosol] → Glycolaldehyde [extracellular space]

48. Copper transport via ABC system
   H2O [cytosol] + ATP [cytosol] + Cu2+ [extracellular space] → ADP [cytosol] + Phosphate [cytosol] + Cu2+ [cytosol] + H+ [cytosol]
   Genes: SUB_RS06330 and SUB_RS07330 and SUB_RS05915

49. Copper-transporting ATPase, EC 3.6.3.-, 3.6.3.4, 3.A.3.-.-
   H2O [cytosol] + ATP [cytosol] + Cu2+ [cytosol] → ADP [cytosol] + Phosphate [cytosol] + Cu2+ [extracellular space] + H+ [cytosol]
   Genes: SUB_RS06330 and SUB_RS07330 and SUB_RS05915

50. Mg2+-importing ATPase, EC 3.6.3.2, 7.2.2.m
   H2O [cytosol] + ATP [cytosol] + Mg [extracellular space] → ADP [cytosol] + Phosphate [cytosol] + H+ [cytosol] + Mg [cytosol]

51. magnesium transport in/out via permease (no H+), EC 1.A.35.-.-
   Mg [cytosol] ⇌ Mg [extracellular space]
   Genes: SUB_RS05820 and SUB_RS07770 and SUB_RS06660

Subsystem: Transport